Tyrosine metabolism in an organism or community that the file does not name
Subsystem of Aphanizomenon_flos-aquae_NIES-81_net_KBase_model (jackmeersman/ComputationalBiologyResearch), a genome-scale metabolic model of an organism or community that the file does not name. It holds 3 reactions and 2 genes.
The model file names no subsystems; reactions are grouped by the subsystem or pathway that their identifiers have in BiGG, VMH, KEGG or MetaCyc, so a group may be only a fragment of its pathway.

1. L tyrosine carboxy lyase tyramine forming, EC 4.1.1.25, 4.1.1.28
   H+ + L-Tyrosine -> CO2 + Tyramine  (cytosol_0)
   Genes: kb|g.215706.CDS.4253

2. 3 4 Dihydroxy L phenylalanine carboxy lyase, EC 4.1.1.25, 4.1.1.28
   H+ + L-Dopa <-> CO2 + Dopamine  (cytosol_0)
   Genes: kb|g.215706.CDS.4253

3. 5-Oxopent-3-ene-1,2,5-tricarboxylate carboxy-lyase, EC 4.1.1.68
   H+ + 5-Carboxy-2-oxohept-3-enedioate -> CO2 + 2-Hydroxyhepta-2,4-dienedioate  (cytosol_0)
   Genes: kb|g.215706.CDS.4516

Genes: kb|g.215706.CDS.4253, kb|g.215706.CDS.4516